De Novo Triacylglycerol Biosynthesis TG(20:0/i-24:0/a-25:0) (SMP0160083)

Organism: Bos taurus
Category: Metabolite Pathway / Metabolic
Propagated by homology from SMP0034405

Summary
A triglyceride (TG, triacylglycerol, TAG, or triacylglyceride) is an ester derived from glycerol and three fatty acids. Triglycerides are the main constituents of body fat in humans and other animals, as well as vegetable fat. They are also present in the blood to enable the bidirectional transference of adipose fat and blood glucose from the liver, and are a major component of human skin oils. (Wikipedia) De novo biosynthesis of triglycerides is also known as the phosphatidic acid pathway, and it is mainly associated with the liver and adipose tissue. All membrane-localized enzymes are coloured dark green in the image. First, dihydroxyacetone phosphate (or glycerone phosphate) from glycolysis is used by the cytosolic enzyme glycerol-3-phosphate dehydrogenase [NAD(+)] to synthesize sn-glycerol 3-phosphate. Second, the mitochondrial outer membrane enzyme glycerol-3-phosphate acyltransferase esterifies an acyl-group to the sn-1 position of sn-glycerol 3-phosphate to form 1-acyl-sn-glycerol 3-phosphate (lysophosphatidic acid or LPA). The next three steps are localized to the endoplasmic reticulum membrane. The enzyme 1-acyl-sn-glycerol-3-phosphate acyltransferase converts LPA into phosphatidic acid (1,2-diacyl-sn-glycerol 3-phosphate) by esterifying an acyl-group to the sn-2 position of the glycerol backbone. Next, magnesium-dependent phosphatidate phosphatase catalyzes the conversion of phosphatidic acid into diacylglycerol. Last, the enzyme diacylglycerol O-acyltransferase synthesizes triacylglycerol from diacylglycerol and a fatty acyl-CoA.

Reactions among these elements
1. Dihydroxyacetone phosphate + NADH => Glycerol 3-phosphate + NAD; enzyme: Glycerol-3-phosphate dehydrogenase [NAD(+)], cytoplasmic (GPD1)
2. Eicosanoyl-CoA + Glycerol 3-phosphate => Coenzyme A + LysoPA(20:0/0:0); enzyme: Glycerol-3-phosphate acyltransferase (GNPAT)
3. LysoPA(20:0/0:0) + Isotetracosanoyl-CoA => Coenzyme A + PA(20:0/i-24:0); enzyme: 1-Acyl-sn-glycerol-3-phosphate acyltransferase (AGPAT1)
4. PA(20:0/i-24:0) + Water => DG(20:0/i-24:0/0:0) + Phosphate; enzyme: Phosphatidate phosphatase
5. DG(20:0/i-24:0/0:0) + Anteisopentacosanoyl-CoA => TG(20:0/i-24:0/a-25:0) + Coenzyme A; enzyme: Diacylglycerol O-acyltransferase

Proteins
Glycerol-3-phosphate dehydrogenase [NAD(+)], cytoplasmic (GPD1, Q5EA88)

Metabolites
Anteisopentacosanoyl-CoA; Coenzyme A; DG(20:0/i-24:0/0:0); Dihydroxyacetone phosphate; Eicosanoyl-CoA; Glycerol 3-phosphate; Hydrogen Ion; Isotetracosanoyl-CoA; LysoPA(20:0/0:0); NAD; NADH; PA(20:0/i-24:0); Phosphate; TG(20:0/i-24:0/a-25:0); Water

References
PMID 16305752, PMID 16276094, PMID 11860120, PMID 19393038, PMID 11827942, PMID 12077321